Cardiolipin Biosynthesis CL(i-13:0/i-15:0/a-21:0/i-16:0) (SMP0057943, PW058868)

Organism: Homo sapiens
Category: Disease

Summary
Cardiolipin (CL) is an important component of the inner mitochondrial membrane where it constitutes about 20% of the total lipid composition. It is essential for the optimal function of numerous enzymes that are involved in mitochondrial energy metabolism. (Wikipedia) Cardiolipin biosynthesis occurs mainly in the mitochondria, but there also exists an alternative synthesis route for CDP-diacylglycerol that takes place in the endoplasmic reticulum. This second route may supplement this pathway. All membrane-localized enzymes are coloured dark green in the image. First, dihydroxyacetone phosphate (or glycerone phosphate) from glycolysis is used by the cytosolic enzyme glycerol-3-phosphate dehydrogenase [NAD(+)] to synthesize sn-glycerol 3-phosphate. Second, the mitochondrial outer membrane enzyme glycerol-3-phosphate acyltransferase esterifies an acyl-group to the sn-1 position of sn-glycerol 3-phosphate to form 1-acyl-sn-glycerol 3-phosphate (lysophosphatidic acid or LPA). Third, the enzyme 1-acyl-sn-glycerol-3-phosphate acyltransferase converts LPA into phosphatidic acid (PA or 1,2-diacyl-sn-glycerol 3-phosphate) by esterifying an acyl-group to the sn-2 position of the glycerol backbone. PA is then transferred to the inner mitochondrial membrane to continue cardiolipin synthesis. Fourth, magnesium-dependent phosphatidate cytidylyltransferase catalyzes the conversion of PA into CDP-diacylglycerol. Fifth, CDP-diacylglycerol--glycerol-3-phosphate 3-phosphatidyltransferase synthesizes phosphatidylglycerophosphate (PGP). Sixth, phosphatidylglycerophosphatase and protein-tyrosine phosphatase dephosphorylates PGP to form phosphatidylglycerol (PG). Last, cardiolipin synthase catalyzes the synthesis of cardiolipin by transferring a phosphatidyl group from a second CDP-diacylglycerol to PG. It requires a divalent metal cation cofactor. Newly synthesized cardiolipins undergo remodeling, a process carried out by the enzyme tafazzin. A mutated tafazzin gene disrupts this post-synthetic remodeling and causes Barth syndrome (BTHS), an X-linked human disease (PMID: 16973164). BTHS patients seem to lack acyl specificity and consequently, many potential cardiolipin species can exist (PMID: 16226238).

Reactions and transport
1. NADH + Dihydroxyacetone phosphate + Hydrogen Ion => NAD + Glycerol 3-phosphate; catalyst: Glycerol-3-phosphate dehydrogenase [NAD(+)], cytoplasmic (GPD1)
2. Isotridecanoyl-CoA + Glycerol 3-phosphate => Coenzyme A + LPA(i-13:0/0:0); catalyst: Glycerol-3-phosphate acyltransferase 1, mitochondrial (GPAM)
3. LPA(i-13:0/0:0) + Isopentadecanoyl-CoA => Coenzyme A + PA(i-13:0/i-15:0); catalyst: 1-acyl-sn-glycerol-3-phosphate acyltransferase epsilon (AGPAT5)
4. PA(i-13:0/i-15:0) + Cytidine triphosphate => CDP-DG(i-13:0/i-15:0) + Pyrophosphate; catalyst: Phosphatidate cytidylyltransferase 2 (CDS2); EC 2.7.7.41
5. CDP-DG(i-13:0/i-15:0) + Glycerol 3-phosphate => Cytidine monophosphate + PGP(i-13:0/i-15:0); catalyst: CDP-diacylglycerol--glycerol-3-phosphate 3-phosphatidyltransferase, mitochondrial (PGS1); EC 2.7.8.5
6. Water + PGP(i-13:0/i-15:0) => PG(i-13:0/i-15:0) + Phosphate; catalyst: Phosphatidylglycerophosphatase and protein-tyrosine phosphatase 1 (PTPMT1)
7. PG(i-13:0/i-15:0) + CDP-DG(a-21:0/i-16:0) => Cytidine monophosphate + CL(i-13:0/i-15:0/a-21:0/i-16:0); catalyst: Cardiolipin synthase (CRLS1)

Linked pathways
Glycolysis via Dihydroxyacetone phosphate

Proteins
Phosphatidate cytidylyltransferase 2 (CDS2, O95674); Cardiolipin synthase (CRLS1, Q9UJA2); CDP-diacylglycerol--glycerol-3-phosphate 3-phosphatidyltransferase, mitochondrial (PGS1, Q32NB8); Glycerol-3-phosphate acyltransferase 1, mitochondrial (GPAM, Q9HCL2); Glycerol-3-phosphate dehydrogenase [NAD(+)], cytoplasmic (GPD1, P21695); Phosphatidylglycerophosphatase and protein-tyrosine phosphatase 1 (PTPMT1, Q8WUK0); 1-acyl-sn-glycerol-3-phosphate acyltransferase epsilon (AGPAT5, Q9NUQ2)

Metabolites
CDP-DG(a-21:0/i-16:0); CDP-DG(i-13:0/i-15:0); CL(i-13:0/i-15:0/a-21:0/i-16:0); Coenzyme A; Cytidine monophosphate; Cytidine triphosphate; Dihydroxyacetone phosphate; Glycerol 3-phosphate; Hydrogen Ion; Isopentadecanoyl-CoA; Isotridecanoyl-CoA; LPA(i-13:0/0:0); NAD; NADH; PA(i-13:0/i-15:0); PG(i-13:0/i-15:0); PGP(i-13:0/i-15:0); Phosphate; Pyrophosphate; Water

References
PMID 16678169, PMID 21173190, PMID 22409430, PMID 18238778, PMID 16460752, PMID 24549054, PMID 7772607, PMID 14702039, PMID 17974005